AGORA2 Campylobacter jejuni subsp jejuni 129 258: Thiamine metabolism
Organism: Campylobacter jejuni subsp jejuni 129 258
10 reactions and 13 genes.

- 5-amino-1-(5-phospho-D-ribosyl)imidazole + H2O => 4-Amino-5-hydroxymethyl-2-methylpyrimidine + glycolaldehyde + 0.5 O2 + phosphate in the cytosol. 4-amino-5-hydroxymethyl-2-methylpyrimidine synthetase, encoded by CJE1_RS07345. MetaNetX MNXR80464.
- 4-Amino-5-hydroxymethyl-2-methylpyrimidine + ATP => 4-Amino-2-methyl-5-phosphomethylpyrimidine + ADP + H+ in the cytosol. hydroxymethylpyrimidine kinase (ATP) (EC 2.7.1.49), encoded by CJE1_RS04665. MetaNetX MNXR2985.
- 4-Amino-2-methyl-5-phosphomethylpyrimidine + ATP => 2-Methyl-4-amino-5-hydroxymethylpyrimidine diphosphate + ADP in the cytosol. phosphomethylpyrimidine kinase (EC 2.7.4.7), encoded by 889213.3.727_18.peg. MetaNetX MNXR69768.
- 2-Methyl-4-amino-5-hydroxymethylpyrimidine diphosphate + 4-Methyl-5-(2-phosphoethyl)-thiazole + H+ => Diphosphate + Thiamin monophosphate in the cytosol. thiamine-phosphate diphosphorylase (EC 2.5.1.3), encoded by CJE1_RS04660. MetaNetX MNXR55960.
- ATP + Thiamin monophosphate => ADP + Thiamine diphosphate in the cytosol. thiamine-phosphate kinase (EC 2.7.4.16), encoded by WP_002869189.1 or CJE1_RS02800.
- 2-Methyl-4-amino-5-hydroxymethylpyrimidine diphosphate + 4-Methyl-5-[2-(phosphonooxy)ethyl]-1,3-thiazole-2-carboxylate + 2 H+ <=> CO2 + Diphosphate + Thiamin monophosphate in the cytosol. Thiamine-phosphate diphosphorylase, encoded by 889213.3.728_5.peg.
- 5-amino-1-(5-phospho-D-ribosyl)imidazole + H2O + NAD+ => 4-Amino-2-methyl-5-phosphomethylpyrimidine + 2 Formate + 3 H+ + NADH in the cytosol. 4-amino-2-methyl-5-phosphomethylpyrimidine synthetase, no gene assigned. MetaNetX MNXR68362.
- 5-amino-1-(5-phospho-D-ribosyl)imidazole + S-Adenosyl-L-methionine => 4-Amino-2-methyl-5-phosphomethylpyrimidine + carbon monoxide + 5-Deoxyadenosine + Formate + 2 H+ + L-methionine in the cytosol. 4-amino-2-methyl-5-phosphomethylpyrimidine synthetase, encoded by 889213.3.192_16.peg.
- 1-deoxy-D-xylulose 5-phosphate + Iminoglycine + Thiocarboxy-[ThiS protein] <=> 2-[(2R,5Z)-2-Carboxy-4-methylthiazol-5(2H)-ylidene]ethyl phosphate + 2 H2O + H+ + [ThiS protein] in the cytosol. Thiazole synthase, encoded by 889213.3.909.peg.
- ATP + L-cysteine + 1-deoxy-D-xylulose 5-phosphate + L-tyrosine => 4-Hydroxy-benzyl alcohol + 4-Methyl-5-(2-phosphoethyl)-thiazole + L-alanine + AMP + CO2 + H2O + H+ + Diphosphate in the cytosol. thiazole phosphate synthesis, encoded by CJE1_RS03810 and unknown gene and CJE1_RS03800 and CJE1_RS03805 and unknown gene and CJE1_RS01775. MetaNetX MNXR69971.